One subsystem of bg11-EX_photon_e478.046-control_2h_30Context_Model (extrevaro/e-merlin), a genome-scale metabolic model of an organism or community that the file does not name: 3 reactions and 3 genes.
The model file names no subsystems; reactions are grouped by the subsystem or pathway that their identifiers have in BiGG, VMH, KEGG or MetaCyc, so a group may be only a fragment of its pathway.

1. Malic enzyme (NADP), EC 1.1.1.40
   NADP+ + L-Malate -> NADPH + CO2 + Pyruvate  (cytosol)
   Genes: SGL_RS02305

2. Inorganic diphosphatase, EC 3.6.1.1
   H2O + Diphosphate -> H+ + 2 Phosphate  (cytosol)
   Genes: SGL_RS11485

3. Phosphoenolpyruvate carboxylase, EC 4.1.1.31
   H2O + CO2 + Phosphoenolpyruvate -> H+ + Phosphate + Oxaloacetate  (cytosol)
   Genes: SGL_RS11290

Genes: SGL_RS02305, SGL_RS11485, SGL_RS11290

Subsystem: Anaplerotic Reactions